Purine metabolism in Midichloria mitochondrii (strain IricVA)
Subsystem of Path2Models BMID000000141706, a genome-scale metabolic model of Midichloria mitochondrii (strain IricVA). It holds 37 reactions and 46 genes.
The model assigns no subsystems; reactions are grouped by the KEGG pathway of their KEGG reaction, so a group may be only a fragment of its pathway. Arrows are two-way because the pipeline did not curate directions.

1. ATP:ADP phosphatransferase, EC 2.4.2.12, 2.7.4.6, 3.6.4.10
   ATP + ADP <-> ATP + ADP  (intracellular)
   Genes: midi_00098

2. 2'-Deoxyadenosine 5'-diphosphate:oxidized-thioredoxin 2'-oxidoreductase, EC 1.17.4.1
   thioredoxin + ADP <-> thioredoxin disulfide + H2O + dADP  (intracellular)
   Genes: midi_00359 or midi_00481 or MetaCyc_GI3H_359_MONOMER or MetaCyc_GI3H_481_MONOMER

3. ATP:dADP phosphotransferase, EC 2.7.4.6
   ATP + dADP <-> dATP + ADP  (intracellular)
   Genes: midi_00098 or MetaCyc_GI3H_99_MONOMER

4. Deoxyadenosine 5'-triphosphate:DNA deoxynucleotidyltransferase (DNA-directed), EC 2.7.7.7
   diphosphate(3-) + DNA <-> dATP + DNA  (intracellular)
   Genes: midi_00156 or midi_00357 or midi_00603 or midi_00638 or midi_00640 or midi_00879 or midi_01006 or midi_01164

5. dATP:pyruvate 2-O-phosphotransferase, EC 2.7.1.40
   pyruvate + dATP <-> H(+) + dADP + phosphoenolpyruvate  (intracellular)
   Genes: midi_00098

6. ATP:dAMP phosphotransferase, EC 2.7.4.11, 2.7.4.3
   dADP + ADP <-> ATP + dAMP  (intracellular)
   Genes: midi_00044

7. ATP:pyruvate 2-O-phosphotransferase, EC 2.7.1.40
   pyruvate + ATP <-> H(+) + ADP + phosphoenolpyruvate  (intracellular)
   Genes: midi_00098

8. GTP:pyruvate 2-O-phosphotransferase, EC 2.7.1.40
   H(+) + pyruvate + GTP <-> H(+) + GDP(2-) + phosphoenolpyruvate  (intracellular)
   Genes: midi_00098

9. 2'-Deoxyguanosine 5'-diphosphate:oxidized-thioredoxin 2'-oxidoreductase, EC 1.17.4.1
   thioredoxin + GDP(2-) <-> thioredoxin disulfide + H2O + dGDP  (intracellular)
   Genes: midi_00359 or midi_00481

10. ATP:dGMP phosphotransferase, EC 2.7.4.12, 2.7.4.8
   dGDP + ADP <-> ATP + dGMP(2-)  (intracellular)
   Genes: midi_00192

11. ATP:dGDP phosphotransferase, EC 2.7.4.6
   H(+) + ATP + dGDP <-> dGTP(3-) + ADP  (intracellular)
   Genes: midi_00098 or MetaCyc_GI3H_99_MONOMER

12. Deoxyguanosine 5'-triphosphate:DNA deoxynucleotidyltransferase (DNA-directed), EC 2.7.7.7
   diphosphate(3-) + DNA <-> dGTP(3-) + DNA  (intracellular)
   Genes: midi_00156 or midi_00357 or midi_00603 or midi_00638 or midi_00640 or midi_00879 or midi_01006 or midi_01164

13. dGTP triphosphohydrolase, EC 3.1.5.1
   H2O + dGTP(3-) <-> H(+) + triphosphate(4-) + 2'-deoxyguanosine  (intracellular)
   Genes: midi_00645 or MetaCyc_GI3H_645_MONOMER

14. dGTP:pyruvate 2-O-phosphotransferase, EC 2.7.1.40
   pyruvate + dGTP(3-) <-> H(+) + dGDP + phosphoenolpyruvate  (intracellular)
   Genes: midi_00098

15. ATP:GMP phosphotransferase, EC 2.7.4.8
   H(+) + GMP(3-) + ATP <-> GDP(2-) + ADP  (intracellular)
   Genes: midi_00192 or MetaCyc_GI3H_193_MONOMER

16. polyribonucleotide:phosphate guanylyltransferase, EC 2.7.7.8
   A 3'-phosphopolynucleotide + phosphate <-> GDP(2-) + A 3'-phosphopolynucleotide  (intracellular)
   Genes: midi_00455

17. polyribonucleotide:phosphate adenylyltransferase, EC 2.7.7.8
   A 3'-phosphopolynucleotide + phosphate <-> A 3'-phosphopolynucleotide + ADP  (intracellular)
   Genes: midi_00455

18. ATP:polynucleotide adenylyltransferase, EC 2.7.7.19, 2.7.7.48, 2.7.7.6
   ATP + A 3'-phosphopolynucleotide <-> diphosphate(3-) + A 3'-phosphopolynucleotide  (intracellular)
   Genes: midi_00010 or midi_00046 or midi_00505 or midi_00506

19. GTP:RNA guanylyltransferase (DNA-directed), EC 2.7.7.48, 2.7.7.6
   A 3'-phosphopolynucleotide + GTP <-> diphosphate(3-) + A 3'-phosphopolynucleotide  (intracellular)
   Genes: midi_00010 or midi_00046 or midi_00505 or midi_00506

20. guanosine-3',5'-bis(diphosphate) 3'-diphosphohydrolase, EC 3.1.7.2
   H(+) + guanosine 3',5'-bis(diphosphate) + H2O <-> diphosphate(3-) + GDP(2-)  (intracellular)
   Genes: MetaCyc_GI3H_611_MONOMER

21. ATP:GDP phosphotransferase, EC 2.7.4.6, 2.7.4.8
   H(+) + GTP + ADP <-> ATP + GDP(2-)  (intracellular)
   Genes: midi_00098 or MetaCyc_GI3H_99_MONOMER

22. GTP phosphohydrolase, EC 3.6.1.15, 3.6.1.3, 3.6.1.5, 3.6.5.-, 3.6.5.1, 3.6.5.2, 3.6.5.3, 3.6.5.4, 3.6.5.5, 3.6.5.6, 3.6.5.n1
   H(+) + H2O + GTP <-> H(+) + GDP(2-) + phosphate  (intracellular)
   Genes: MetaCyc_GI3H_148_MONOMER or MetaCyc_GI3H_1024_MONOMER or MetaCyc_GI3H_152_MONOMER or MetaCyc_GI3H_560_MONOMER or MetaCyc_GI3H_1238_MONOMER or MetaCyc_GI3H_145_MONOMER or MetaCyc_GI3H_657_MONOMER or MetaCyc_GI3H_823_MONOMER or MetaCyc_GI3H_1061_MONOMER

23. IMP:L-aspartate ligase (GDP-forming), EC 6.3.4.4
   H(+) + IMP(2-) + L-aspartate(1-) + GTP <-> 2 H(+) + GDP(2-) + N(6)-(1,2-dicarboxylatoethyl)-AMP(4-) + phosphate  (intracellular)

24. N6-(1,2-dicarboxyethyl)AMP AMP-lyase (fumarate-forming), EC 4.3.2.2
   AMP + fumarate(2-) <-> N(6)-(1,2-dicarboxylatoethyl)-AMP(4-)  (intracellular)
   Genes: MetaCyc_GI3H_834_MONOMER

25. GMP:diphosphate 5-phospho-alpha-D-ribosyltransferase, EC 2.4.2.22, 2.4.2.7, 2.4.2.8
   guanine + 5-phosphoribosyl diphosphate <-> diphosphate(3-) + GMP(3-)  (intracellular)

26. Xanthosine-5'-phosphate:ammonia ligase (AMP-forming), EC 6.3.4.1, 6.3.5.2
   2 H(+) + diphosphate(3-) + GMP(3-) + AMP <-> NH4(+) + 5'-xanthylate(2-) + ATP  (intracellular)

27. IMP:NAD+ oxidoreductase, EC 1.1.1.205
   H(+) + NADH(2-) + 5'-xanthylate(2-) <-> IMP(2-) + H2O + NAD(+)  (intracellular)

28. Xanthosine-5'-phosphate:L-glutamine amido-ligase (AMP-forming), EC 6.3.4.1, 6.3.5.2
   H2O + 5'-xanthylate(2-) + ATP + L-glutamine zwitterion <-> 2 H(+) + diphosphate(3-) + GMP(3-) + AMP + L-glutamate  (intracellular)
   Genes: MetaCyc_GI3H_1160_MONOMER or MetaCyc_GI3H_1161_MONOMER

29. AMP:diphosphate phospho-D-ribosyltransferase, EC 2.4.2.7, 2.4.2.8
   adenine + 5-phosphoribosyl diphosphate <-> diphosphate(3-) + AMP  (intracellular)

30. ATP:AMP phosphotransferase, EC 2.7.4.3
   AMP + ATP <-> 2 ADP  (intracellular)
   Genes: midi_00044 or MetaCyc_GI3H_44_MONOMER

31. ATP:IDP phosphotransferase, EC 2.7.4.6
   H(+) + ATP + IDP <-> ITP(3-) + ADP  (intracellular)
   Genes: midi_00098

32. guanosine 3'-diphosphate 5'-triphosphate 5'-phosphohydrolase, EC 3.6.1.11, 3.6.1.40
   2 H(+) + guanosine 3',5'-bis(diphosphate) + phosphate <-> H(+) + guanosine 3'-diphosphate 5'-triphosphate + H2O  (intracellular)
   Genes: midi_00646

33. ATP:GTP 3'-diphosphotransferase, EC 2.7.6.5
   H(+) + AMP + guanosine 3'-diphosphate 5'-triphosphate <-> ATP + GTP  (intracellular)
   Genes: midi_00611 or MetaCyc_GI3H_611_MONOMER

34. ATP:dIDP phosphotransferase, EC 2.7.4.6
   dIDP + ATP <-> dITP + ADP  (intracellular)
   Genes: midi_00098

35. ATP phosphohydrolase, EC 3.6.3.6
   H2O + ATP <-> H(+) + ADP + phosphate  (intracellular)
   Genes: MetaCyc_GI3H_987_MONOMER or MetaCyc_GI3H_444_MONOMER or MetaCyc_GI3H_547_MONOMER or MetaCyc_GI3H_601_MONOMER or MetaCyc_GI3H_1190_MONOMER or MetaCyc_GI3H_749_MONOMER

36. Adenosine:phosphate alpha-D-ribosyltransferase, EC 2.4.2.1, 2.4.2.28
   adenosine + phosphate <-> adenine + alpha-D-ribose 1-phosphate(2-)  (intracellular)

37. guanosine:phosphate alpha-D-ribosyltransferase, EC 2.4.2.1, 2.4.2.15
   guanine + alpha-D-ribose 1-phosphate(2-) <-> guanosine + phosphate  (intracellular)

Genes: midi_00359, midi_00481, midi_00455, midi_00010, midi_00046, midi_00505, midi_00506, midi_00156, midi_00357, midi_00603, midi_00638, midi_00640, midi_00879, midi_01006, midi_01164, midi_00098, MetaCyc_GI3H_99_MONOMER, MetaCyc_GI3H_359_MONOMER, MetaCyc_GI3H_481_MONOMER, midi_00044, MetaCyc_GI3H_44_MONOMER, midi_00192, MetaCyc_GI3H_193_MONOMER, midi_00646, midi_00611, MetaCyc_GI3H_611_MONOMER, midi_00645, MetaCyc_GI3H_645_MONOMER, MetaCyc_GI3H_987_MONOMER, MetaCyc_GI3H_444_MONOMER, MetaCyc_GI3H_547_MONOMER, MetaCyc_GI3H_601_MONOMER, MetaCyc_GI3H_1190_MONOMER, MetaCyc_GI3H_749_MONOMER, MetaCyc_GI3H_148_MONOMER, MetaCyc_GI3H_1024_MONOMER, MetaCyc_GI3H_152_MONOMER, MetaCyc_GI3H_560_MONOMER, MetaCyc_GI3H_1238_MONOMER, MetaCyc_GI3H_145_MONOMER, MetaCyc_GI3H_657_MONOMER, MetaCyc_GI3H_823_MONOMER, MetaCyc_GI3H_1061_MONOMER, MetaCyc_GI3H_834_MONOMER, MetaCyc_GI3H_1160_MONOMER, MetaCyc_GI3H_1161_MONOMER